Cardiolipin Biosynthesis CL(14:1(11Z)/14:1(11Z)/14:1(9Z)/18:1(9Z)) (PW009344)

Organism: Saccharomyces cerevisiae S288C
Source: YMDB

Reactions of these enzymes among the pathway's metabolites:
1. PA(14:1(11Z)/14:1(11Z)) + Hydrogen Ion + Cytidine triphosphate => Pyrophosphate + CDP-DG(14:1(11Z)/14:1(11Z)); enzyme: Phosphatidate cytidylyltransferase (CDS1), Phosphatidate cytidylyltransferase, mitochondrial (TAM41)
2. CDP-DG(14:1(11Z)/14:1(11Z)) + Glycerol 3-phosphate => PGP(16:0/16:0) + Hydrogen Ion + Cytidine monophosphate; enzyme: CDP-diacylglycerol--glycerol-3-phosphate 3-phosphatidyltransferase (PGS1)
3. PGP(16:0/16:0) + water => phosphate + PG(16:0/16:0); enzyme: Phosphatidylglycerophosphatase GEP4, mitochondrial (GEP4)
4. PG(16:0/16:0) + CDP-DG(14:1(9Z)/18:1(9Z)) => Cytidine monophosphate + Hydrogen Ion + CL(14:1(11Z)/14:1(11Z)/14:1(9Z)/18:1(9Z)); enzyme: Cardiolipin synthase (CRD1)
5. CL(14:1(11Z)/14:1(11Z)/14:1(9Z)/18:1(9Z)) => 1-MLCL(0:0/16:0/16:0/16:0); enzyme: Cld1p (N1P9W4)
6. 2-MLCL(16:0/16:0/16:0/0:0) => CL(14:1(11Z)/14:1(11Z)/14:1(9Z)/18:1(9Z)); enzyme: Taz1p (N1NWI7)

Proteins:
Probable 1-acyl-sn-glycerol-3-phosphate acyltransferase (SLC1, YDL052C, P33333); Glycerol-3-phosphate O-acyltransferase 1 (GPT1, YBL011W, P32784); Glycerol-3-phosphate O-acyltransferase 2 (GPT2, YKR067W, P36148); Lysophospholipid acyltransferase (ALE1, YOR175C, Q08548); CDP-diacylglycerol--glycerol-3-phosphate 3-phosphatidyltransferase (PGS1, YCL004W, P25578); Phosphatidate cytidylyltransferase (CDS1, YBR029C, P38221); Cardiolipin synthase (CRD1, YDL142C, Q07560); Lipase 5 (TGL5, YOR081C, Q12043); Lipase 4 (TGL4, YKR089C, P36165); Phosphatidylglycerophosphatase GEP4, mitochondrial (GEP4, YHR100C, P38812); Taz1p (N1NWI7); Cld1p (N1P9W4); Mitochondrial distribution and morphology protein 35 (MDM35, YKL053C-A, O60200); Mitochondrial distribution and morphology protein 10 (MDM10, YAL010C, P18409); Maintenance of mitochondrial morphology protein 1 (MMM1, YLL006W, P41800); Mitochondrial distribution and morphology protein 34 (MDM34, YGL219C, P53083); Phosphatidate cytidylyltransferase, mitochondrial (TAM41, YGR046W, P53230); Protein UPS1, mitochondrial (UPS1, YLR193C, Q05776); Lysophosphatidic acid:oleoyl-CoA acyltransferase 1 (LOA1, YPR139C, Q06508); Mitochondrial distribution and morphology protein 12 (MDM12, YOL009C, Q92328)

Metabolites:
Coenzyme A; Glycerol 3-phosphate; Pyrophosphate; LPA(16:0/0:0); Cytidine triphosphate; Palmityl-CoA; Dihydroxyacetone phosphate; Cytidine monophosphate; NADPH; NADP; hexadec-2-enoyl-CoA; palmitoyl-CoA; hydron; water; phosphate; PA(16:0/16:1(9Z)); CL(14:1(11Z)/14:1(11Z)/14:1(9Z)/18:1(9Z)); 1-MLCL(0:0/16:0/16:0/16:0); 2-MLCL(16:0/16:0/16:0/0:0); CDP-DG(14:1(11Z)/14:1(11Z)); CDP-DG(14:1(9Z)/18:1(9Z)); PA(14:1(11Z)/14:1(11Z)); PGP(16:0/16:0); PG(16:0/16:0); Glycerone phosphate